A KEGG organism pathway
Organism: Synechococcus sp. CBW1107 (Prokaryotes > Bacteria > Cyanobacteriota > Synechococcus)
Genes are placed on KEGG's reference pathway by orthology. The organism may not use every step.
Only part of this genome's gene assignments is listed here.

Genes
- groL (I1E95_12400): chaperonin GroEL [K04077; EC 5.6.1.7]

Name of this pathway: RNA degradation - Synechococcus sp. CBW1107
KEGG pathway sycb03018
Class: Genetic Information Processing > Folding, sorting and degradation

The correct processing, quality control and turnover of cellular RNA molecules are critical to many aspects in the expression of genetic information. In eukaryotes, two major pathways of mRNA decay exist and both pathways are initiated by poly(A) shortening of the mRNA. In the 5' to 3' pathway, this is followed by decapping which then permits the 5' to 3' exonucleolytic degradation of transcripts. In the 3' to 5' pathway, the exosome, a large multisubunit complex, plays a key role. The exosome exists in archaeal cells, too. In bacteria, endoribonuclease E, a key enzyme involved in RNA decay and processing, organizes a protein complex called degradosome. RNase E or R interacts with the phosphate-dependent exoribonuclease polynucleotide phosphorylase, DEAD-box helicases, and additional factors in the RNA-degrading complex.
